Sulfur relay system - Cedecea neteri ND14a
KEGG pathway cen04122
Organism: Cedecea neteri ND14a (Prokaryotes > Bacteria > Enterobacteria > Cedecea)
Projected from a reference pathway through KEGG orthologs, so not all of it need apply to this organism.
Class: Genetic Information Processing > Folding, sorting and degradation

Interactions and regulation (reference wiring, genes placed by orthology)
* Key: -> activation, -| inhibition, => induced expression, =| repressed expression, --- binding, -+- dissociation, ..> indirect effect, -/- lost interaction, ... state change.
* LH86_21760 [iscS] -> sseA/LH86_15730 [TST]
* LH86_21760 [iscS] -> LH86_04075 [tusA]
* LH86_04075 [tusA] -> LH86_03495 [tusD]
* LH86_03495 [tusD] -> LH86_03490 [tusC]; LH86_12435 [tusE]
* LH86_12435 [tusE] -> mnmA (binding/association)
* moaD --- LH86_19685 [moeB]
* moaD -> moaE
* LH86_13655 [ynjE] is linked to LH86_21760 [iscS] (relation type not given)
* LH86_21760 [iscS] -> LH86_19685 [moeB]
* LH86_03485 [tusB] -> LH86_03490 [tusC]
* LH86_21760 [iscS] -> LH86_10255 [thiI]
* LH86_10255 [thiI] --- LH86_06380 [thiF]
* LH86_06375 [thiS] -> LH86_06380 [thiF]

Genes
* LH86_21760: cysteine desulfurase [K04487; EC 2.8.1.7]
* LH86_15730: sulfurtransferase [K01011; EC 2.8.1.1, 2.8.1.2]
* sseA (LH86_21715): 3-mercaptopyruvate sulfurtransferase [K01011; EC 2.8.1.1, 2.8.1.2]
* LH86_04075: sulfur transfer protein SirA [K04085; EC 2.8.1.-]
* LH86_03485: sulfur transfer complex subunit TusB [K07237]
* LH86_03490: sulfur relay protein TusC [K07236]
* LH86_03495: sulfur transfer complex subunit TusD [K07235; EC 2.8.1.-]
* LH86_12435: sulfur transfer protein TusE [K11179; EC 2.8.1.-]
* mnmA (LH86_13315): tRNA 2-thiouridylase [K00566; EC 2.8.1.13]
* moaE (LH86_11380): molybdopterin guanine dinucleotide biosynthesis protein MoaE [K03635; EC 2.8.1.12]
* moaA (LH86_11360): molybdenum cofactor biosynthesis protein A [K03639; EC 4.1.99.22]
* moaD (LH86_11375): molybdopterin synthase small subunit [K03636]
* LH86_13655: thiosulfate sulfurtransferase [K21028; EC 2.8.1.11]
* LH86_19685: molybdopterin-synthase adenylyltransferase [K21029; EC 2.7.7.80]
* moaC (LH86_11370): molybdenum cofactor biosynthesis protein MoaC [K03637; EC 4.6.1.17]
* mogA (LH86_08720): molybdenum cofactor biosynthesis protein MogA [K03831; EC 2.7.7.75]
* LH86_11365: molybdopterin biosynthesis protein B [K03638; EC 2.7.7.75]
* LH86_10255: tRNA s(4)U8 sulfurtransferase [K03151; EC 2.8.1.4]
* LH86_06375: thiamine biosynthesis protein ThiS [K03154]
* LH86_06380: molybdopterin biosynthesis protein MoeB [K03148; EC 2.7.7.73]
